One subsystem of mmc1iAF (jimkell/mostSandbox), a genome-scale metabolic model of an organism or community that the file does not name: 3 reactions and 4 genes.

1. 2-Hydroxy-5-methyl-cis,cis-muconate 2-Oxo-5-methyl-cis-muconate, EC 5.3.2.-
   2 Hydroxy 5 methyl cis,cis muconate ⇌ 2 Oxo 5 methyl cis muconate  (cytosol)
   Genes: (MUY_04119) or (MUY_04130)

2. Octaprenyl-hydroxybenzoate decarboxylase, EC 4.1.1.-
   H+_H + 3 Octaprenyl 4 hydroxybenzoate → CO2_CO2 + 2 Octaprenylphenol  (cytosol)
   Genes: MUY_00402

3. Acylamide aminohydrolase, EC 3.5.1.4
   H2O_H2O + Benzamide_C7H7NO → NH3_H4N + Benzoate_C7H5O2  (cytosol)
   Genes: MUY_01519

Genes: MUY_04119, MUY_04130, MUY_00402, MUY_01519

Subsystem: Metabolism of Aromatic Compounds